Phenylpropanoid biosynthesis in an organism or community that the file does not name
Subsystem of HOT1A3_Union_nogap_model_SEED_model (wosnat/HOT1A3-model), a genome-scale metabolic model of an organism or community that the file does not name. It holds 7 reactions and 5 genes.
The model file names no subsystems; reactions are grouped by the subsystem or pathway that their identifiers have in BiGG, VMH, KEGG or MetaCyc, so a group may be only a fragment of its pathway.

1. rxn02415 (rxn02415_c0), EC 4.1.1.-
   H+ + Caffeate -> CO2 + 3,4-Dihydroxystyrene  (cytosol_0)
   Genes: ACZ81_RS00880

2. sinapoyl aldehyde:NAD oxidoreductase (rxn05142_c0), EC 1.2.1.68
   H2O + NAD + Sinapaldehyde <-> NADH + 2 H+ + Sinapate  (cytosol_0)
   Genes: ACZ81_RS07325

3. sinapoyl aldehyde:NADP oxidoreductase (rxn05143_c0), EC 1.2.1.68
   H2O + NADP + Sinapaldehyde <-> NADPH + 2 H+ + Sinapate  (cytosol_0)
   Genes: ACZ81_RS07325

4. beta-D-Glucosyl-2-coumarinate glucohydrolase (rxn03402_c0), EC 3.2.1.21
   H2O + beta-D-Glucosyl-2-coumarinate <-> D-Glucose + 2-Coumarinate  (cytosol_0)
   Genes: ACZ81_RS18575 or ACZ81_RS19780 or ACZ81_RS18565

5. Coniferyl aldehyde:NAD oxidoreductase (rxn03970_c0), EC 1.2.1.68
   H2O + NAD + Ferulaldehyde <-> NADH + 2 H+ + Ferulate  (cytosol_0)
   Genes: ACZ81_RS07325

6. Coniferyl aldehyde:NADP oxidoreductase (rxn03971_c0), EC 1.2.1.68
   H2O + NADP + Ferulaldehyde <-> NADPH + 2 H+ + Ferulate  (cytosol_0)
   Genes: ACZ81_RS07325

7. phenylacrylic acid decarboxylase (rxn02118_c0), EC 4.1.1.-
   H+ + 4-Coumarate -> CO2 + 4-Vinylphenol  (cytosol_0)
   Genes: ACZ81_RS00880

Genes: ACZ81_RS00880, ACZ81_RS07325, ACZ81_RS18575, ACZ81_RS19780, ACZ81_RS18565